Glycolysis / Gluconeogenesis in Kluyvera cryocrescens NBRC 102467
Subsystem of EMBL GEMs Kluyvera cryocrescens NBRC 102467, a genome-scale metabolic model of Kluyvera cryocrescens NBRC 102467. It holds 26 reactions and 39 genes.
The model file names no subsystems; reactions are grouped by the subsystem or pathway that their identifiers have in BiGG, VMH, KEGG or MetaCyc, so a group may be only a fragment of its pathway.

1. Alcohol dehydrogenase (ethanol, NADP), EC 1.1.1.1, 1.1.1.184, 1.1.1.2
   Ethanol + NADP+ ⇌ Acetaldehyde + H+ + NADPH  (cytosol)
   Genes: ahr [WP_052282396_1] or KCR01S_RS03370 [WP_061279745_1]

2. Enolase, EC 4.2.1.11
   D-Glycerate 2-phosphate ⇌ H2O + Phosphoenolpyruvate  (cytosol)
   Genes: eno [WP_061283184_1]

3. Pyruvate kinase, EC 2.7.1.40
   ADP + H+ + Phosphoenolpyruvate → ATP + Pyruvate  (cytosol)
   Genes: fabF [WP_061280174_1] or pykF [WP_061283504_1] or pyk [WP_061284678_1]

4. L-lactate dehydrogenase, EC 1.1.1.27
   L-Lactate + NAD+ ⇌ H+ + NADH + Pyruvate  (cytosol)
   Genes: KCR01S_RS18810 [WP_061284603_1]

5. Pyruvate dehydrogenase, EC 2.3.1.12
   CoA + NAD+ + Pyruvate → Acetyl-CoA + CO2 + NADH  (cytosol)
   Genes: aceE [WP_061282330_1] and aceF [WP_061282332_1] and lpdA [WP_061282463_1]

6. Phosphoenolpyruvate synthase, EC 2.7.9.2
   ATP + H2O + Pyruvate → AMP + 2 H+ + Phosphoenolpyruvate + Phosphate  (cytosol)
   Genes: ppsA [WP_061285143_1]

7. Glucose-1-phosphatase, EC 3.1.3.10
   D-Glucose 1-phosphate + H2O → D-Glucose + Phosphate  (periplasm)
   Genes: agp [WP_061283187_1]

8. Phosphoglycerate mutase, EC 5.4.2.12
   D-Glycerate 2-phosphate ⇌ 3-Phospho-D-glycerate  (cytosol)
   Genes: gpmA [WP_052284702_1] or KCR01S_RS01410 [WP_061279368_1] or gpmM [WP_061280905_1] or gpmB [WP_061283020_1]

9. Phosphoglycerate kinase, EC 2.7.2.3
   3-Phospho-D-glycerate + ATP ⇌ 3-Phospho-D-glyceroyl phosphate + ADP  (cytosol)
   Genes: pgk [WP_061283260_1]

10. Glyceraldehyde-3-phosphate dehydrogenase, EC 1.2.1.59
   Glyceraldehyde 3-phosphate + NAD+ + Phosphate ⇌ 3-Phospho-D-glyceroyl phosphate + H+ + NADH  (cytosol)
   Genes: gap [WP_061279675_1] or gap [WP_061283572_1] or gapA [WP_061285045_1]

11. Glyceraldehyde-3-phosphate dehydrogenase (NAD(P)+) (phosphorylating), EC 1.2.1.59
   3-Phospho-D-glyceroyl phosphate + H+ + NADPH → Glyceraldehyde 3-phosphate + NADP+ + Phosphate  (cytosol)
   Genes: gap [WP_061279675_1]

12. Fructose 6-phosphate aldolase, EC 4.1.2
   D-Fructose 6-phosphate ⇌ Dihydroxyacetone + Glyceraldehyde 3-phosphate  (cytosol)
   Genes: fsa [WP_061282761_1] or fsa [WP_061284428_1]

13. Fructose-bisphosphate aldolase, EC 4.1.2.13
   D-Fructose 1,6-bisphosphate ⇌ Dihydroxyacetone phosphate + Glyceraldehyde 3-phosphate  (cytosol)
   Genes: fbaA [WP_052281975_1] or fbaB [WP_052285210_1]

14. Triose-phosphate isomerase, EC 5.3.1.1
   Dihydroxyacetone phosphate ⇌ Glyceraldehyde 3-phosphate  (cytosol)
   Genes: tpiA [WP_061280781_1]

15. Fructose-bisphosphatase, EC 3.1.3.11
   D-Fructose 1,6-bisphosphate + H2O → D-Fructose 6-phosphate + Phosphate  (cytosol)
   Genes: fbp [WP_052282435_1] or glpX [WP_061280795_1]

16. Phosphofructokinase, EC 2.7.1.11
   ATP + D-Fructose 6-phosphate → ADP + D-Fructose 1,6-bisphosphate + H+  (cytosol)
   Genes: pfkA [WP_061284410_1] or pfkB [WP_061285242_1]

17. Glucose-6-phosphate isomerase, EC 5.3.1.9
   D-Glucose 6-phosphate ⇌ D-Fructose 6-phosphate  (cytosol)
   Genes: pgi [WP_061283385_1]

18. Glucose-1-phosphatase, EC 3.1.3.10
   D-Glucose 1-phosphate + H2O → D-Glucose + Phosphate  (cytosol)
   Genes: agp [WP_061283187_1]

19. Hexokinase (D-glucose:ATP), EC 2.7.1.2
   ATP + D-Glucose → ADP + D-Glucose 6-phosphate + H+  (cytosol)
   Genes: nagC [WP_052284825_1] or mlc [WP_061283663_1] or glk [WP_061284988_1]

20. Glucose-6-phosphate phosphatase, EC 3.1.3.9
   D-Glucose 6-phosphate + H2O → D-Glucose + Phosphate  (cytosol)
   Genes: KCR01S_RS10820 [WP_061282758_1]

21. 1,4-alpha-glucan branching enzyme (glycogen -> bglycogen), EC 2.4.1.18
   Glycogen → Branching glycogen  (cytosol)
   Genes: glgB [WP_061282579_1]

22. Glycogen phosphorylase, EC 2.4.1.1
   Branching glycogen + Phosphate → D-Glucose 1-phosphate  (cytosol)
   Genes: malP [WP_061282569_1] or glgP [WP_061282575_1]

23. Glucose-1-phosphate adenylyltransferase, EC 2.7.7.27
   ATP + D-Glucose 1-phosphate + H+ → ADPglucose + Diphosphate  (cytosol)
   Genes: glgC [WP_061282577_1]

24. Glycogen synthase (ADPGlc), EC 2.4.1.21
   ADPglucose → ADP + Glycogen + H+  (cytosol)
   Genes: KCR01S_RS01075 [WP_061279310_1] or glgA [WP_061282576_1]

25. Glycogen phosphorylase
   Glycogen + Phosphate → D-Glucose 1-phosphate  (cytosol)
   Genes: malP [WP_061282569_1] or glgP [WP_061282575_1]

26. Glycogen debranching enzyme (bglycogen -> glycogen), EC 2.4.1.18
   Branching glycogen → Glycogen  (cytosol)
   Genes: glgX [WP_061282578_1]

Genes: ahr, KCR01S_RS03370, eno, fsa, fbaA, fbaB, fbp, glpX, agp, KCR01S_RS10820, gap, gapA, glgB, malP, glgP, KCR01S_RS01075, glgA, glgX, glgC, nagC, mlc, glk, KCR01S_RS18810, aceE, aceF, lpdA, pfkA, pfkB, pgi, pgk, gpmA, KCR01S_RS01410, gpmM, gpmB, ppsA, fabF, pykF, pyk, tpiA